One subsystem of 33038.0 (lanl/friendlyNets), a genome-scale metabolic model of Mediterraneibacter gnavus: 23 reactions and 11 genes.
The model file names no subsystems; reactions are grouped by the subsystem or pathway that their identifiers have in BiGG, VMH, KEGG or MetaCyc, so a group may be only a fragment of its pathway.

1. (3R)-3-Hydroxybutanoyl-[acyl-carrier-protein] hydro-lyase, EC 2.3.1.85, 2.3.1.86, 4.2.1.58
   (R)-3-Hydroxyoctanoyl-[acyl-carrier protein] <-> (2E)-Octenoyl-[acp] + H2O  (cytosol)
   Genes: QRT29825.1

2. (3R)-3-Hydroxybutanoyl-[acyl-carrier-protein] hydro-lyase, EC 4.2.1.58
   (R)-3-Hydroxybutanoyl-[acyl-carrier protein] <-> But-2-enoyl-[acyl-carrier protein] + H2O  (cytosol)
   Genes: QRT29825.1

3. (3R)-3-Hydroxypalmitoyl-[acyl-carrier-protein] hydro-lyase, EC 2.3.1.85, 2.3.1.86, 4.2.1.59
   HMA <-> (2E)-Tetradecenoyl-[acp] + H2O  (cytosol)
   Genes: QRT29825.1

4. (3R)-3-Hydroxypalmitoyl-[acyl-carrier-protein]:NADP+ oxidoreductase, EC 1.1.1.100, 2.3.1.85, 2.3.1.86
   R-3-hydroxypalmitoyl-acyl-carrierprotein- + NADP <-> 3-oxohexadecanoyl-acp + NADPH  (cytosol)
   Genes: QRT29711.1 or QRT29828.1

5. (3R)-3-Hydroxydodecanoyl-[acyl-carrier-protein]:NADP+ oxidoreductase, EC 1.1.1.100, 2.3.1.85, 2.3.1.86
   D-3-Hydroxydodecanoyl-[acp] + NADP <-> NADPH + 3-oxododecanoyl-acp  (cytosol)
   Genes: QRT29711.1 or QRT29828.1

6. (3R)-3-Hydroxydecanoyl-[acyl-carrier-protein]:NADP+ oxidoreductase, EC 1.1.1.100, 2.3.1.85, 2.3.1.86
   (R)-3-Hydroxydecanoyl-[acyl-carrier protein] + NADP <-> 3-oxodecanoyl-acp + NADPH + H+  (cytosol)
   Genes: QRT29711.1 or QRT29828.1

7. (3R)-3-Hydroxyhexanoyl-[acyl-carrier-protein]:NADP+ oxidoreductase, EC 1.1.1.100, 2.3.1.85, 2.3.1.86
   D-3-Hydroxyhexanoyl-[acp] + NADP <-> NADPH + 3-Oxohexanoyl-[acp]  (cytosol)
   Genes: QRT29711.1 or QRT29828.1

8. (3R)-3-Hydroxybutanoyl-[acyl-carrier-protein] hydro-lyase, EC 2.3.1.85, 2.3.1.86, 4.2.1.58
   D-3-Hydroxyhexanoyl-[acp] <-> (2E)-Hexenoyl-[acp] + H2O  (cytosol)
   Genes: QRT29825.1

9. (3R)-3-Hydroxybutanoyl-[acyl-carrier protein]:NADP+ oxidoreductase, EC 1.1.1.100, 2.3.1.85, 2.3.1.86
   NADP + (R)-3-Hydroxybutanoyl-[acyl-carrier protein] <-> NADPH + Acetoacetyl-ACP  (cytosol)
   Genes: QRT29711.1 or QRT29828.1

10. (3R)-3-Hydroxytetradecanoyl-[acyl-carrier-protein]:NADP+ oxidoreductase, EC 1.1.1.100, 2.3.1.85, 2.3.1.86
   NADP + HMA <-> NADPH + 3-oxotetradecanoyl-acp  (cytosol)
   Genes: QRT29711.1 or QRT29828.1

11. (3R)-3-Hydroxybutanoyl-[acyl-carrier-protein] hydro-lyase, EC 2.3.1.85, 2.3.1.86, 4.2.1.58
   D-3-Hydroxydodecanoyl-[acp] <-> (2E)-Dodecenoyl-[acp] + H2O  (cytosol)
   Genes: QRT29825.1

12. Acetyl-CoA:carbon-dioxide ligase (ADP-forming), EC 6.4.1.2
   ATP + Acetyl-CoA + H2CO3 -> ADP + Phosphate + H+ + Malonyl-CoA  (cytosol)
   Genes: QRT29071.1 or QRT29823.1 or QRT29071.1 or QRT29069.1

13. Malonyl-CoA:[acyl-carrier-protein] S-malonyltransferase, EC 2.3.1.39, 2.3.1.85, 2.3.1.86
   H+ + Malonyl-CoA + ACP <-> CoA + Malonyl-acyl-carrierprotein-  (cytosol)
   Genes: QRT29831.1 or QRT31548.1 or QRT29829.1

14. butyryl-[acyl-carrier protein]:malonyl-[acyl-carrier-protein] C-acyltransferase (decarboxylating), EC 2.3.1.179, 2.3.1.180, 2.3.1.41
   Butyryl-ACP + Malonyl-acyl-carrierprotein- -> 3-Oxohexanoyl-[acp] + CO2 + ACP  (cytosol)
   Genes: QRT29827.1

15. acetyl-CoA:[acyl-carrier-protein] S-acetyltransferase, EC 2.3.1.179, 2.3.1.180, 2.3.1.38
   Acetyl-CoA + ACP <-> CoA + Acetyl-ACP  (cytosol)
   Genes: QRT29831.1 or QRT31548.1

16. Acyl-[acyl-carrier-protein]:malonyl-[acyl-carrier-protein] C-acyltransferase (decarboxylating), EC 2.3.1.179, 2.3.1.180, 2.3.1.41
   Acetyl-ACP + Malonyl-acyl-carrierprotein- -> CO2 + Acetoacetyl-ACP + ACP  (cytosol)
   Genes: QRT29827.1

17. hexanoyl-[acyl-carrier protein]:malonyl-[acyl-carrier-protein] C-acyltransferase (decarboxylating), EC 2.3.1.179, 2.3.1.180, 2.3.1.41
   Hexanoyl-ACP + H+ + Malonyl-acyl-carrierprotein- -> 3-oxooctanoyl-acp + CO2 + ACP  (cytosol)
   Genes: QRT29827.1

18. (3R)-3-Hydroxyoctanoyl-[acyl-carrier-protein]:NADP+ oxidoreductase, EC 1.1.1.100, 2.3.1.85, 2.3.1.86
   NADP + (R)-3-Hydroxyoctanoyl-[acyl-carrier protein] <-> NADPH + H+ + 3-oxooctanoyl-acp  (cytosol)
   Genes: QRT29711.1 or QRT29828.1

19. FabH, EC 2.3.1.180
   Acetyl-CoA + Malonyl-acyl-carrierprotein- -> Acetoacetyl-ACP + CoA + CO2  (cytosol)
   Genes: QRT29832.1

20. Decanoyl-[acyl-carrier protein]:malonyl-[acyl-carrier-protein] C-acyltransferase (decarboxylating), EC 2.3.1.179, 2.3.1.180, 2.3.1.41
   Decanoyl-ACP + Malonyl-acyl-carrierprotein- -> 3-oxododecanoyl-acp + CO2 + ACP  (cytosol)
   Genes: QRT29827.1

21. dodecanoyl-[acyl-carrier-protein]:malonyl-[acyl-carrier-protein] C-acyltransferase (decarboxylating), EC 2.3.1.179, 2.3.1.180, 2.3.1.41
   Dodecanoyl-ACP + Malonyl-acyl-carrierprotein- -> 3-oxotetradecanoyl-acp + CO2 + ACP  (cytosol)
   Genes: QRT29827.1

22. Tetradecanoyl-[acyl-carrier protein]:malonyl-[acyl-carrier-protein] C-acyltransferase (decarboxylating), EC 2.3.1.179, 2.3.1.180, 2.3.1.41
   Myristoyl-ACP + Malonyl-acyl-carrierprotein- -> CO2 + 3-oxohexadecanoyl-acp + ACP  (cytosol)
   Genes: QRT29827.1

23. Octanoyl-[acyl-carrier protein]:malonyl-[acyl-carrier-protein] C-acyltransferase (decarboxylating), EC 2.3.1.179, 2.3.1.180, 2.3.1.41
   Octanoyl-ACP + Malonyl-acyl-carrierprotein- -> CO2 + 3-oxodecanoyl-acp + ACP  (cytosol)
   Genes: QRT29827.1

Subsystem: Fatty acid biosynthesis